One subsystem of 382_genome (pavan-kumar-s/community_modelling), a genome-scale metabolic model of an organism or community that the file does not name: 5 reactions and 4 genes.

1. 5-phosphoribosylamine:diphosphate phospho-alpha-D-ribosyltransferase (glutamate-amidating), EC 2.4.2.14
   H2O + L-Glutamine + PRPP => PPi + H+ + L-Glutamate + 5-Phosphoribosylamine  (cytosol)
   Genes: NODE_1_973703_972189

2. 5-Phospho-D-ribosylamine:glycine ligase (ADP-forming), EC 6.3.4.13, 6.3.1.3
   ATP + Glycine + 5-Phosphoribosylamine => Phosphate + H+ + ADP + GAR  (cytosol)
   Genes: NODE_1_2795335_2794055

3. 10-Formyltetrahydrofolate:5'-phosphoribosylglycinamide formyltransferase, EC 2.1.2.2
   10-Formyltetrahydrofolate + GAR <=> H+ + Tetrahydrofolate + N-Formyl-GAR  (cytosol)
   Genes: NODE_1_1128648_1129283

4. 5'-Phosphoribosylformylglycinamide:L-glutamine amido-ligase (ADP-forming), EC 6.3.5.3
   H2O + ATP + L-Glutamine + N-Formyl-GAR => Phosphate + H+ + ADP + L-Glutamate + 5'-Phosphoribosylformylglycinamidine  (cytosol)

5. 2-(Formamido)-N1-(5-phosphoribosyl)acetamidine cyclo-ligase (ADP-forming), EC 6.3.3.1
   ATP + 5'-Phosphoribosylformylglycinamidine => Phosphate + H+ + ADP + AIR  (cytosol)
   Genes: NODE_1_1127617_1128642

Genes: NODE_1_973703_972189, NODE_1_2795335_2794055, NODE_1_1127617_1128642, NODE_1_1128648_1129283

Subsystem: 5-aminoimidazole ribonucleotide biosynthesis I